# Exopolysaccharide biosynthesis - Neisseria meningitidis Z2491 (serogroup A)
KEGG pathway nma00543
Organism: Neisseria meningitidis Z2491 (serogroup A) (Prokaryotes > Bacteria > Betaproteobacteria > Neisseria)
Projected from a reference pathway through KEGG orthologs, so not all of it need apply to this organism.
Class: Metabolism > Glycan biosynthesis and metabolism

Genes
  NMA0742: putative serine acetyltransferase [K00640; EC 2.3.1.30]
